A KEGG organism pathway
Organism: Neisseria meningitidis alpha710 (serogroup B) (Prokaryotes > Bacteria > Betaproteobacteria > Neisseria)
Projected from a reference pathway through KEGG orthologs, so not all of it need apply to this organism.

Reactions:
- Phenylpyruvate <=> L-Phenylalanine. L-Phenylalanine + 2-Oxoglutarate <=> Phenylpyruvate + L-Glutamate (R00694, EC 2.6.1.1, 2.6.1.57, 2.6.1.9). Catalysed by aspartate aminotransferase: NMBB_0585; histidinol-phosphate aminotransferase: NMBB_1812; aromatic-amino-acid transaminase: NMBB_1930.
- D-Phenylalanine => Phenylpyruvate. D-Phenylalanine + H2O + Quinone <=> Phenylpyruvate + Ammonia + Hydroquinone (R01374, EC 1.4.5.1). Catalysed by D-amino-acid dehydrogenase: NMBB_0182.

Compounds on the reference map, across all species:
Pyruvate; Acetyl-CoA; Succinate; L-Phenylalanine; L-Tyrosine; Acetaldehyde; Succinyl-CoA; Fumarate; Phenylpyruvate; trans-Cinnamate; Benzoyl-CoA; Phenylacetyl-CoA; 2-Hydroxy-2,4-pentadienoate; Phenylacetaldehyde; 4-Hydroxyphenylacetate; 3-(2-Hydroxyphenyl)propanoate; trans-2-Hydroxycinnamate; alpha-Oxo-benzeneacetic acid; 3-Oxoadipyl-CoA; D-Phenylalanine; 2-Phenylacetamide; 2-Hydroxy-3-phenylpropenoate; N-Acetyl-L-phenylalanine; 4-Hydroxy-2-oxopentanoate; 3-(2,3-Dihydroxyphenyl)propanoate; Phenylacetylglutamine; 2-Hydroxy-6-oxonona-2,4-diene-1,9-dioate; Phenethylamine; 3-Hydroxyphenylacetate; Phenylacetylglycine; Phenyllactate; Phenylpropanoate; 2-Hydroxyphenylacetate; Phenylethyl alcohol; 2,6-Dihydroxyphenylacetate; Phenylacetic acid; 3-(3-Hydroxyphenyl)propanoic acid; cis-3-(Carboxy-ethyl)-3,5-cyclo-hexadiene-1,2-diol; trans-3-Hydroxycinnamate; cis-3-(3-Carboxyethenyl)-3,5-cyclohexadiene-1,2-diol; trans-2,3-Dihydroxycinnamate; 2-Hydroxy-6-ketononatrienedioate; 5-Carboxy-2-pentenoyl-CoA; (3S)-3-Hydroxyadipyl-CoA; Phenylglyoxylyl-CoA; 3-Oxo-5,6-dehydrosuberyl-CoA; 3-Oxo-5,6-dehydrosuberyl-CoA semialdehyde; 2-Oxepin-2(3H)-ylideneacetyl-CoA; 2-(1,2-Epoxy-1,2-dihydrophenyl)acetyl-CoA; Polyporic acid

The pathway described above: Phenylalanine metabolism - Neisseria meningitidis alpha710 (serogroup B)
KEGG pathway nmp00360
Class: Metabolism > Amino acid metabolism

Related pathways:
- Glycolysis / Gluconeogenesis; Citrate cycle (TCA cycle); Tyrosine metabolism; Benzoate degradation; Phenylalanine, tyrosine and tryptophan biosynthesis
